One subsystem of halo_metacyc_kegg (Halo-GEM), a genome-scale metabolic model of an organism that the file does not name: 3 reactions and 3 genes.

1. ornithine aminotransferase;ornithine delta-transaminase;ornithine delta-aminotransferase;ornithine-delta-aminotransferase, EC 2.6.1.13
   2-oxoglutarate + L-ornithine ⇌ L-glutamate + L-glutamate-5-semialdehyde  (system)
   Genes: TD01GL002787

2. pyrroline-5-carboxylate reductase;PCA reductase, EC 1.5.1.2
   (S)-1-pyrroline-5-carboxylate + NADH-P-OR-NOP + 2 H+ → NAD(P)+ + L-proline  (system)
   Genes: TD01GL000386

3. proline racemase, EC 5.1.1.4
   L-proline ⇌ D-proline  (system)
   Genes: TD01GL002750

Genes: TD01GL002750, TD01GL002787, TD01GL000386

Subsystem: L-ornithine degradation II (Stickland reaction)